universe_gramneg (cdanielmachado/carveme): Exchange and demand reactions
Organism: an organism or community that the file does not name
653 reactions.

Boundary reactions, cytosol, leaves the system: 2-Octaprenyl-6-hydroxyphenol; P-Cresol; 4-Hydroxy-benzyl alcohol; 5'-deoxyribose; Aminoacetaldehyde; S-Adenosyl-4-methylthio-2-oxobutanoate; Heme O C49H56FeN4O5; 4-hydroxy-5-methyl-3(2H)-furanone; Lipoate (protein bound); Molybdate; (2R,4S)-2-methyl-2,3,3,4-tetrahydroxytetrahydrofuran; Oxamate; Siroheme.
Boundary reactions, extracellular space, both ways: 1,2-Diacyl-sn-glycerol (dihexadecanoyl, n-C16:0); 1,2-Diacyl-sn-glycerol (dioctadecanoyl, n-C18:0); (R)-Propane-1,2-diol; (S)-Propane-1,2-diol; 1 3 Diaminopropane; 1,3-Propanediol; 1,4-alpha-D-glucan; 1,5-Diaminopentane; 1 Acyl sn glycerol hexadecanoate; 1 Acyl sn glycerol octadecanoate; 1 Acyl sn glycerol nC181d9; 1 Acyl sn glycerol nC182d9d12; 2',3'-Cyclic AMP; 2',3'-Cyclic CMP; 2',3'-Cyclic GMP; 2',3'-Cyclic UMP; 2,3-diaminopropionate; 2-3-dihydroxybenzoylserine trimer; 2,5-diketo-D-gluconate; Meso-2,6-Diaminoheptanedioate; 2-Aminoethylphosphonate; 2-Dehydro-3-deoxy-D-gluconate; 2-Dehydro-D-gluconate; 2 hydroxy 3 methyl butanoate; 2 hydroxy 3 methyl pentanoate; 2 Hydroxymethyl phenol; N 2 methyl 3 5 dinitrophenyl 4 methyl 3 5 dinitroaniline; 2 methyl butanoic acid; 2 methylbutyraldehyde; 2 methylpropanoic acid; 2-Oxobutanoate; D-Glycerate 2-phosphate; 2-Phosphoglycolate; 3,4-Dihydroxybenzoate; 3,4-Dihydroxy-trans-cinnamate; 3,4-Dihydroxyphenylacetaldehyde; 3,4-Dihydroxy-L-phenylalanine; N N bis 3 5 dinitrotolyl amine; 3 AMP; 3 CMP; Guanosine 3 phosphate; 3 Hydroxy 4 acetylthiobutanoic acid; 3-hydroxycinnamic acid; 3 Hydroxyphenylacetic acid C8H8O3; 3-(3-hydroxy-phenyl)propionate; 3-Methylbutanoic acid; 3 methylbutanoic acid; 3-Oxoadipate; 3-Phospho-D-glycerate; 3 UMP; 4-Aminobutanoate; 4-Aminobutanal; 4-Aminobenzoate; 4-aminobenzoyl-glutamate; 4-Amino-5-hydroxymethyl-2-methylpyrimidine; P-Cresol; 4-Hydroxy-benzyl alcohol; 4-Hydroxybenzaldehyde; 4-Hydroxybenzoate; 4 Hydroxyphenylacetic acid C8H8O3; 4-Hydroxyphenylacetaldehyde; 4-Hydroxyphenylacetate; Cis 4 Hydroxy D proline; Trans 4 Hydroxy L proline; 4 Hydroxypentanoate; 4-Hydroxy-L-threonine; 4 Oxopentanoate; 5-Aminopentanoate; 5-Dehydro-D-gluconate; 5'-deoxyribose; 2-Oxoarginine; 5-Methylcytosine; 5-Methylthio-5-deoxy-D-ribulose 1-phosphate; 5-Methylthio-D-ribose; 5-Oxoproline; 6 Aminopenicillanic acid; 6 acetylthiohexanoic acid; 6-Hydroxynicotinate; 6-Phospho-D-gluconate; L-alanine-D-glutamate-meso-2,6-diaminoheptanedioate-D-alanine; L-alanine-D-glutamate-meso-2,6-diaminoheptanedioate; L-alanine-D-glutamate; L-alanine-L-glutamate; Alpha L Arabinan; L-Cysteate; N-Carbamoylputrescine; 3 Hydroxy 4Z decenic acid; 3 Hydroxy 4 acetylthiobutanoic acid; 3 Hydroxy 6acetylthiohexanoic acid; 3 hydroxydecanoic acid; 3 Hydroxydodecanoic 6 en acid; 3 Hydroxydodecanoic acid; 3 Hydroxyhexadecanoic acid; 3 hydroxyheptanoic acid; 3 hydroxynonanoic acid; 3 Hydroxyphenylbutanoic acid; 3 Hydroxy 10 phenyldecanoic acid; 3 Hydroxy 7 phenylheptanoic acid; 3 Hydroxy 6 phenylhexanoic acid; 3 Hydroxy 9 phenylnonanoic acid; 3 Hydroxy 8 phenyloctanoic acid; 3 Hydroxy 5 phenylpentanoic acic; 3 Hydroxypentanoic acid; 3 hydroxy 5Z 8Z tetradecedienic acid; 3 hydroxy 5Z tetradecenic acid; 3 Hydroxytetradecanoic acid; Trans 4 Hydroxycinnamate; 4-aminobenzoate-glutamate; D-Arabitol; L Arabinitol; L Arabinitol; Acetate; Acetoacetate; Acetaldehyde; Acetone; N-Acetyl-D-galactosamine 1-phosphate; N-Acetyl-D-galactosamine; N-Acetyl-D-glucosamine 1-phosphate; N-Acetyl-D-glucosamine; N-Acetyl-L-glutamate; N-Acetyl-D-mannosamine; N-Acetylmuramate; N-Acetylneuraminate; Cis-Aconitate; O-Acetyl-L-serine; R Acetoin; Acetyl-cystine-bimane; Acetamide; Adenine; Adenosine; Agmatine; Aminoimidazole-riboside; 2-Oxoglutarate; Beta-Alanine; Ala L asp L; Ala L glu L; Ala-L-Thr-L; D-Alanine; L-Alanine; Ala-Gln; Ala-His; Ala-Leu; D-Alanyl-D-alanine; L-alanylglycine; L alaninylhistidine; L alaninylleucine; L alaninylthreonine; L alaninyltryptophan; Alginate 1 units of acetylated D mannuronate and 4 units ofL guluronate; Alginate 2 units of acetylated D mannuronate and 3 units ofL guluronate.
Boundary reactions, extracellular space, both ways: Alginate 3 units of acetylated D mannuronate and 2 units ofL guluronate; Alginate 4 units of acetylated D mannuronate and one unit ofL guluronate; Alginate 5 units of D mannuronate completelly acetylated; D-Allose; Allantoin; AMP; N-Acetyl-D-glucosamine(anhydrous)N-Acetylmuramic acid; D Arabinose; L-Arabinose; Alpha-L-Arabinan (3 subunits); Arbutin 6-phosphate; Arbutin; D-Arginine; L-Arginine; L Arginine phosphate; L-Ascorbate; D Asparagine; L-Asparagine; Arsenite; Arsenate; D-Aspartate; L-Aspartate; Beta alanylL alanine; Beta alanyl beta alanine; Beta alanylL glycine; Beta alanylL leucine; Beta Alaninamide; (R)-3-Hydroxybutanoate; Biliverdin cytosol; Bimane; R R 2 3 Butanediol; Biotin; Butanol; Butyrate (n-C4:0); Butanesulfonate; Butanesulfonate; Benzoate; Benzaldehyde; Benzyl alcohol; Calcium; L-Carnosine; Catechol; Cellulose (n=4 repeating units); Cellulose (n=6 repeating units); Cellobiose; Cys Gly; Methanethiol; Choline; Choline sulfate; Chorismate; Chsterol c; N,N'-diacetylchitobiose; Trans-Cinnamate; Citrate; L-Citrulline; Chloride; Carboxymycobactin T (R=8 carbon, final carbon is carboxyl group); CMP; CO2; Carbon monoxide; Coenzyme A; Co2+; Coniferol; Coprogen; Coprogen unloaded (no Fe(III)); Creatine cytosol; 4-Cresol; L-Carnitine; Creatinine; Cytosine; Crotonobetaine; Copper; Cu+; Hydrogen cyanide; Cyanate; D-Cysteine; L-Cysteine; L-Cystathionine; Cytidine; 2,3-dihydroxybenzoate; Diacetylchitobiose; Deoxyadenosine; 1 2 Diacyl sn glycerol nC181d9; 1 2 Diacyl sn glycerol nC182d9d12; DAMP; Decanoate (n-C10:0); DCMP; Deoxycytidine; Dodecanoate (n-C12:0); Dextrin; DGMP; Deoxyguanosine; 1 4 Diguanidinobutane; Dihydroxyacetone; Dihydroxyacetone phosphate; 4,5-dihydroxy-2,3-pentanedione; Diacetyl; DIMP C10H12N4O7P; Deoxyinosine; N,N-Dimethylglycine; Dimethyl sulfide; Dimethyl sulfone; Dimethyl sulfoxide; Dopamine; Deoxyribose; Dethiobiotin; DTMP; DUMP; Deoxyuridine; 1-deoxy-D-xylulose; D-Xylonate; L Ectoine; Enterochelin; Ethanolamine; Ethanesulfonate; Ethanesulfonate; Ethanol; D-Fructose 6-phosphate; Flavin adenine dinucleotide oxidized; Formaldehyde; Iron(III) chelated carboxymycobactin T (R=8 carbon, final carbon is carboxyl group); Fe2+; Iron (Fe3+); Fe(III)dicitrate; 2-3-dihydroxybenzoylserine trimer-Fe-III; Ferric 2,3-dihydroxybenzoylserine; Fe(III)hydroxamate; Fe(III)hydoxamate, unloaded; Iron III chelated mycobactin T; Ferrypyoverdine P putida KT2440 specific; Fe-enterobactin; Generic ferrioxamine-Fe-III; Ferroxamine minus Fe(3); Ferulate; FMN C17H19N4O9P; Folate; Formate; N-Formimidoyl-L-glutamate; Formamide; D-Fructose; Fructoselysine; D-Fructuronate; L-Fucose; L-fuculose; Fumarate; D-Glucose 1-phosphate; Sn-Glycero-3-phosphocholine; Sn-Glycero-3-phosphoethanolamine; Glycerophosphoglycerol; Sn-Glycero-3-phospho-1-inositol.
Boundary reactions, extracellular space, both ways: Glycerophosphoserine; Beta D glucose 6 phosphate; D-Glucose 6-phosphate; Gallic acid; Alpha-D-Galactose 1-phosphate; Beta D-Galactose; D-Galactose; D Galactosamine C6H13NO5; D-Galactarate; D-Galactonate; L-Galactonate; D Galactarate; Galactomannan(n=4 repeat units mannose, alpha-1,4 man); Galactomannan(n=6 repeat units mannose, alpha-1,4 man); Galactitol; D-Galacturonate; D-Glucosamine 6-phosphate; D-Glucosamine; Glycolaldehyde; GDP; D-Glucose; Alpha D-glucose; Glucomannan (n=4 repeat units, glc beta-1,4 man); Glucomannan (n=6 repeat units, glc beta-1,4 man); D Gluconate; D-Gluconate; D-Glucarate; D-Glucuronate 1-phosphate; D-Glucuronate; L-Glutamine; D-Glutamate; L-Glutamate; Beta-1,3/1,4-glucan (Barley, n=4, Glc beta1->3,4 Glc); Beta-1,3/1,4-glucan (Barley, n=6, Glc beta1->3,4 Glc); Glutarate; Glyoxylate; Gly asn L; Gly asp L; Gly-Cys; Glycine; Gly-Gln; Gly glu L; Gly-Leu; Gly-Met; Gly-Phe; Gly pro L C7H12N2O3; Gly-Tyr; D-Glyceraldehyde; Glycine betaine; Glycerol 2-phosphate; Glycerol 3-phosphate; (R)-Glycerate; Glycerol; Glycolate; Glycol; L glycinylglutamine; L glycinylglutamate; Glycylglycine; Glycine-glycine-glutamine tripeptide; L Glycinylmethionine; Glycylphenylalanine; L glycinylserine; GMP; Guanosine; Oxidized glutathione; Reduced glutathione; GTP; Guanine; Guanidinoacetate; Delta Guanidinovaleric acid; L-gulonate; Hydrogen; Carbonic acid; Hydrogen peroxide; H2O; Hydrogen sulfide; H+; Hydroxylamine; Bicarbonate; L-Homocysteine; Hexadecanoate (n-C16:0); Hexadecenoate (n-C16:1); Hexanesulfonate; Homogentisate; 3-[(3aS,4S,5R,7aS)-5-hydroxy-7a-methyl-1-oxo-octahydro-1H-indene-4-carboxylate; L-Histidine; L histidinylglycine; L histidinylhistidine; L-Homoserine; Heptanoate; Hydroquinone; Hexanoate (n-C6:0); Hypoxanthine; Isobutyrate; Isobutanol; Isocitrate; Indole 3 acetaldehyde; L-Idonate; L-Isoleucine; IMP; Indole 3 acetate; Indole; Myo-Inositol; Inosine; Isethionic acid; Isobutyric acid; Isocaproate; Iron bound extracellular staphyloferrin A; Iron bound extracellular staphyloferrin B; Isethionate; Isovalerate; Potassium; D-Lactate; L-Lactate; Lactose; D Leucine; L-Leucine; Leucylleucine; Lipoate; Laminaribiose; Linoleic acid (all cis C18:2) n-6; D-Lysine; L-Lysine; Lysine-glutamine-glycine tripeptide; L-Lyxose; 2-Methylbutyric acid; 4-methylphenol; M-Xylene; Alpha Methyl D glucoside; D-Malate; L-Malate; Maltose; Maltoheptaose; Maltohexaose; Maltopentaose; Maltotriose; Maltotetraose; D-Mannose 1-phosphate; D-Mannose 6-phosphate; 2(alpha-D-Mannosyl-6-phosphate)-D-glycerate; D-Mannose; Mannobiose (beta-1,4); 2(alpha-D-Mannosyl)-D-glycerate; Mannotriose (beta-1,4); Mannotetraose; D Mannuronate; Beta Methylglucoside; Mycobactin T; Melibiose; Methanol.
Boundary reactions, extracellular space, both ways: Met L ala L C8H16N2O3S; D-Methionine; L-Methionine; 1-O-methyl-Beta-D-glucuronate; L methionine R oxide; L Methionine S oxide; L-methionine-R-sulfoxide; L-Methionine Sulfoxide; (R)-mevalonate; Magnesium; Myo-Inositol hexakisphosphate; S-Methyl-L-methionine; Manganese; D-Mannitol 1-phosphate; D-Mannitol; Molybdate; Methanesulfonate; (2R,4S)-2-methyl-2,3,3,4-tetrahydroxytetrahydrofuran; Nitrogen; Nitrous oxide; Nicotinate; Nicotinamide; Ammonium; NMN; Nitrite; Nitrate; Nitric oxide; Nonanoate; O2; Superoxide anion; Oxaloacetate; Octadecanoate (n-C18:0); Octadecenoate (n-C18:1); Octanoate (n-C8:0); Octacosanoyl-CoA; D-Ornithine; L Ornithine; Ornithine; Orotate; Oxalate; P-methyltoluene; Phenylacetic acid; Phenylacetaldehyde; Palatinose; Phthiocerol dimycocerosate A (Mtb); Phenylethyl alcohol; Phenethylamine; Penicillin G C16H18N2O4S; Pentanesulfonate; Phosphoenolpyruvate; D-phenylalanine; L-Phenylalanine; 10 Phenyldecanoic acid; 7 Phenylheptanoic acid; 6 Phenylhexanoic acid; Protoheme; Phenol; 9 Phenylnonanoic acid; 8 Phenyloctanoic acid; 5 phenylvaleric acid; Phenylpyruvate; Phosphate; Pimelate; (R)-Pantothenate; Propionate (n-C3:0); Propanal; Propanoyl phosphate; Phosphonate; Diphosphate; 1-Propanol; Phenylpropanoate; Phosphonate; Beta 1 4 glycosidic 1 beta D mannuronic 4L guluronic acid; Beta 1 4 glycosidic 2 beta D mannuronic 3L guluronic acid; Beta 1 4 glycosidic 3 beta D mannuronic 2L guluronic acid; Beta 1 4 glycosidic 4 beta D mannuronic 1L guluronic acid; Prealginate KT2440 beta 1 4 linked copolymers of bL guluronic acid 5 units; D-Proline; L-Proline; L-Prolinylglycine; Proline-histidine-glutamine tripeptide; Psicoselysine; D-O-Phosphoserine; O-Phospho-L-serine; Pseudouridine; Pentanoate; Putrescine; Petroselaidic acid; Pyridoxamine; Pyridoxal; Pyridoxine; Pyoverdine P putida specific; Pyruvate; Quinate; Alpha-D-Ribose 5-phosphate; Raffinose; Ribitol; D-Ribose; Riboflavin C17H20N4O6; L-Rhamnose; N Ribosylnicotinamide; Sulfur; Salicylate; Salmochelin-S2; Salmochelin-S2-Fe-III; Salmochelin-S4; Salmochelin-S4-Fe-III; Salmochelin-SX; Salicin; D-Sorbitol; Selenate; D-Serine; L-Serine; Serine-glutamine-glycine tripeptide; Siroheme; Shikimate; Selenite; Sulfite; Sulfate; Spermidine; L Sorbose C6H12O6; Starch; Staphyloferrin A; Staphyloferrin B; Succinate; Sucrose; Sulfoacetate; Sulfoacetate; Triacylglycerol hexadecanoate; Triacylglycerol octadecanoate; Triacylglycerol nC181d9; Triacylglycerol nC182d9d12; D-Tagatose; D-Tagaturonate; D-tartrate; L-tartrate; Taurine; Tricarballylate; Thiocyanate; Tetrathionate; Tagatose; Thiamin; L-Threonine; L-Threonine O-3-phosphate; Thymine; Thymidine; Trimethylamine; Trimethylamine; Trimethylamine N-oxide; 2 4 6 Trinitrotoluene.
Boundary reactions, extracellular space, both ways: Toluene; Alpha,alpha'-Trehalose 6-phosphate; Trehalose; L-Tryptophan; Thiosulfate; Tetradecanoate (n-C14:0); Tetradecenoate (n-C14:1); Trithionate; Tyramine; D Tyrosine; L-Tyrosine; Phosphotyrosine; UDP-N-acetyl-3-O-(1-carboxyvinyl)-D-glucosamine; UDP-N-acetyl-D-glucosamine; Undecaprenyl diphosphate; Undecaprenyl phosphate; UDP-N-acetyl-D-galactosamine; UDPglucose; UDPgalactose; UDP-D-glucuronate; UMP; Uracil; Urate; Urea; Uridine; Vaccenic acid; D Valine; L-Valine; Vanillin; Vanillate; Xanthine; Xanthosine 5'-phosphate; Xanthosine; Xylotriose; D-Xylose; Xylan (4 backbone units, 1 glcur side chain); Xylan (8 backbone units, 2 glcur side chain); Xylobiose; L-Xylulose; Zinc.